A KEGG organism pathway
Organism: Dermacentor silvarum (Eukaryotes > Animals > other Arthropods > Chelicerates)
The steps and any description are KEGG's general ones. This genome's genes are matched to them by orthology.

Reaction sequence 1
1) D-Fructose 6-phosphate => D-Glucosamine 6-phosphate. L-Glutamine + D-Fructose 6-phosphate <=> L-Glutamate + D-Glucosamine 6-phosphate (R00768, EC 2.6.1.16). Catalysed by glutamine---fructose-6-phosphate transaminase (isomerizing): 119436858.
2) D-Glucosamine 6-phosphate => N-Acetyl-D-glucosamine 6-phosphate. Acetyl-CoA + D-Glucosamine 6-phosphate <=> CoA + N-Acetyl-D-glucosamine 6-phosphate (R02058, EC 2.3.1.4). Catalysed by glucosamine-phosphate N-acetyltransferase: Gnpnat (119458359).
3) N-Acetyl-D-glucosamine 6-phosphate <=> N-Acetyl-alpha-D-glucosamine 1-phosphate (R08193, EC 5.4.2.3). Catalysed by phosphoacetylglucosamine mutase: nst (119460043).
4) N-Acetyl-alpha-D-glucosamine 1-phosphate => UDP-N-acetyl-alpha-D-glucosamine. UTP + N-Acetyl-alpha-D-glucosamine 1-phosphate <=> Diphosphate + UDP-N-acetyl-alpha-D-glucosamine (R00416, EC 2.7.7.23). Catalysed by UDP-N-acetylglucosamine/UDP-N-acetylgalactosamine diphosphorylase: mmy (119434130).

Reaction sequence 2
1) alpha-D-Glucose => alpha-D-Glucose 6-phosphate. ATP + alpha-D-Glucose <=> ADP + alpha-D-Glucose 6-phosphate (R01786, EC 2.7.1.1). Catalysed by hexokinase: Hex-A (119435498), 119438550, 119461390, 119461404.
2) alpha-D-Glucose 6-phosphate => D-Glucose 1-phosphate. D-Glucose 1-phosphate <=> alpha-D-Glucose 6-phosphate (R00959, EC 5.4.2.2). Catalysed by phosphoglucomutase: Pgm1 (119433611); phosphoglucomutase / phosphopentomutase: Pgm2a (119449714).
3) D-Glucose 1-phosphate => UDP-glucose. UTP + D-Glucose 1-phosphate <=> Diphosphate + UDP-glucose (R00289, EC 2.7.7.9). Catalysed by UTP--glucose-1-phosphate uridylyltransferase: UGP (119458070).

Reaction sequence 3
1) D-Mannose => D-Mannose 6-phosphate. ATP + D-Mannose <=> ADP + D-Mannose 6-phosphate (R01326, EC 2.7.1.1). Catalysed by hexokinase: Hex-A, 119438550, 119461390, 119461404.
2) D-Mannose 6-phosphate <=> D-Mannose 1-phosphate (R01818, EC 5.4.2.8). Catalysed by phosphomannomutase: Pmm2 (119442609).
3) D-Mannose 1-phosphate => GDP-mannose. GTP + D-Mannose 1-phosphate <=> Diphosphate + GDP-mannose (R00885, EC 2.7.7.13). Catalysed by mannose-1-phosphate guanylyltransferase: Gmppa (119433773), Gmppb (119466160).

Reaction sequence 4
1) alpha-D-Galactose => alpha-D-Galactose 1-phosphate. ATP + alpha-D-Galactose <=> ADP + alpha-D-Galactose 1-phosphate (R01092, EC 2.7.1.6). Catalysed by galactokinase: 119453646.
2) alpha-D-Galactose 1-phosphate => UDP-alpha-D-galactose. UDP-glucose + alpha-D-Galactose 1-phosphate <=> D-Glucose 1-phosphate + UDP-alpha-D-galactose (R00955, EC 2.7.7.12). Catalysed by UDPglucose--hexose-1-phosphate uridylyltransferase: Galt (119442630).

Reaction sequence 5
1) GDP-mannose => GDP-4-dehydro-6-deoxy-D-mannose. GDP-mannose <=> GDP-4-dehydro-6-deoxy-D-mannose + H2O (R00888, EC 4.2.1.47). Catalysed by GDPmannose 4,6-dehydratase: Gmd (119464221).
2) GDP-4-dehydro-6-deoxy-D-mannose => GDP-L-fucose. GDP-L-fucose + NADP+ <=> GDP-4-dehydro-6-deoxy-D-mannose + NADPH + H+ (R05692, EC 1.1.1.271). Catalysed by GDP-L-fucose synthase: Gmer (119463386).

Reaction sequence 6
1) L-Fucose => L-Fucose 1-phosphate. ATP + L-Fucose <=> ADP + L-Fucose 1-phosphate (R03161, EC 2.7.1.52). Catalysed by fucokinase: 119445608.
2) L-Fucose 1-phosphate => GDP-L-fucose. GTP + L-Fucose 1-phosphate <=> Diphosphate + GDP-L-fucose (R01951, EC 2.7.7.30). Catalysed by fucose-1-phosphate guanylyltransferase: 119450040.

Reaction sequence 7 (genes listed for only part of it)
1) UDP-glucose => UDP-glucuronate. UDP-glucose + H2O + 2 NAD+ <=> UDP-glucuronate + 2 NADH + 2 H+ (R00286, EC 1.1.1.22). Catalysed by UDPglucose 6-dehydrogenase: sgl (119449656).
2) UDP-glucuronate => UDP-D-xylose. UDP-glucuronate <=> UDP-D-xylose + CO2 (R01384, EC 4.1.1.35). Catalysed by UDP-glucuronate decarboxylase: Uxs (119442302).
3) UDP-D-xylose <=> UDP-L-arabinose. Reaction R01473. No gene is listed for this step.

Further reactions
  N-Acetylneuraminate <=> CMP-N-acetylneuraminate. CTP + N-Acetylneuraminate <=> Diphosphate + CMP-N-acetylneuraminate (R01117, EC 2.7.7.43). Catalysed by N-acylneuraminate/3-deoxy-D-glycero-D-galacto-nononate cytidylyltransferase: 119453111, 119453112.
  D-Fructose 6-phosphate <=> D-Mannose 6-phosphate. D-Mannose 6-phosphate <=> D-Fructose 6-phosphate (R00772, EC 5.3.1.8). Catalysed by mannose-6-phosphate isomerase: Mpi (119442183).
  N-Acetyl-alpha-D-galactosamine 1-phosphate => UDP-N-acetyl-D-galactosamine. UTP + N-Acetyl-alpha-D-galactosamine 1-phosphate <=> Diphosphate + UDP-N-acetyl-D-galactosamine (R10183, EC 2.7.7.83). Catalysed by UDP-N-acetylglucosamine/UDP-N-acetylgalactosamine diphosphorylase: mmy.
  3-Deoxy-D-glycero-D-galacto-non-2-ulopyranosonate => CMP-3-deoxy-D-glycero-D-galacto-non-2-ulopyranosonate. CTP + 3-Deoxy-D-glycero-D-galacto-non-2-ulopyranosonate <=> Diphosphate + CMP-3-deoxy-D-glycero-D-galacto-non-2-ulopyranosonate (R11441, EC 2.7.7.92). Catalysed by N-acylneuraminate/3-deoxy-D-glycero-D-galacto-nononate cytidylyltransferase: 119453111, 119453112.
  myo-Inositol => D-Glucuronate. myo-Inositol + Oxygen <=> D-Glucuronate + H2O (R01184, EC 1.13.99.1). Catalysed by inositol oxygenase: 119461321.
  N-Acetyl-D-glucosamine => N-Acetyl-D-glucosamine 6-phosphate. ATP + N-Acetyl-D-glucosamine <=> ADP + N-Acetyl-D-glucosamine 6-phosphate (R01201, EC 2.7.1.59). Catalysed by N-acetylglucosamine kinase: 119460744.
  UDP-glucose <=> UDP-alpha-D-galactose (R00291, EC 5.1.3.2). Catalysed by UDP-glucose 4-epimerase: 119433683, Gale (119465851).
  alpha-D-Glucose 6-phosphate <=> D-Fructose 6-phosphate (R13199, EC 5.3.1.9). Catalysed by glucose-6-phosphate isomerase: Pgi (119464622).
  D-Fructose => D-Fructose 6-phosphate. ATP + D-Fructose <=> ADP + D-Fructose 6-phosphate (R00760, EC 2.7.1.1). Catalysed by hexokinase: Hex-A, 119438550, 119461390, 119461404.
  D-Glucosamine => D-Glucosamine 6-phosphate. ATP + D-Glucosamine <=> ADP + D-Glucosamine 6-phosphate (R01961, EC 2.7.1.1). Catalysed by hexokinase: Hex-A, 119438550, 119461390, 119461404.
  N-Acetyl-D-galactosamine => N-Acetyl-alpha-D-galactosamine 1-phosphate. N-Acetyl-D-galactosamine + ATP <=> N-Acetyl-alpha-D-galactosamine 1-phosphate + ADP (R08967, EC 2.7.1.157). Catalysed by N-acetylgalactosamine kinase: Galk (119449703).

This pathway is Biosynthesis of nucleotide sugars - Dermacentor silvarum.
KEGG pathway dsv01250
Class: Pathway map

Modules complete in this genome
  UDP-Glc biosynthesis, Glc => UDP-Glc (M00549)
  UDP-Gal biosynthesis, Gal => UDP-Gal (M00554)
  UDP-GlcNAc biosynthesis, eukaryotes, Fru-6P => UDP-GlcNAc (M00892)
  GDP-L-Fuc biosynthesis, GDP-Man => GDP-L-Fuc (M01016)
  UDP-GlcNAc biosynthesis, GlcNAc => UDP-GlcNAc (M01003)
  GDP-Man biosynthesis, Man => GDP-Man (M01015)
  GDP-L-Fuc biosynthesis, L-Fuc => GDP-L-Fuc (M01001)
  GDP-Man biosynthesis, Fru-6P => GDP-Man (M01000)
